EMBL GEMs Collinsella ihuae GD8, a genome-scale metabolic model of Collinsella ihuae GD8: subsystems with one or two reactions
The model file names no subsystems; reactions are grouped by the subsystem or pathway that their identifiers have in BiGG, VMH, KEGG or MetaCyc, so a group may be only a fragment of its pathway.

- H+ + 5-Carboxy-2-oxohept-3-enedioate -> CO2 + 2-Hydroxyhepta-2-4-dienedioate in the cytosol. 5 carboxy 2 oxohept 3 enedioate decarboxylation, no gene assigned.
Subsystem: Tyrosine metabolism

- AMP + Inorganic triphosphate <-> ADP + Diphosphate in the cytosol. Adenylate kinase (Inorganic triphosphate) (EC 2.7.4.3), encoded by WP_066834102.1.
- ATP + Ammonium + UTP -> ADP + CTP + 2 H+ + Phosphate in the cytosol. CTP synthase  NH3 (EC 6.3.4.2), encoded by WP_066833026.1.
Subsystem: Nucleotide Metabolism

- DAMP + DATP <-> 2 DADP in the cytosol. Adenylate kinase (d form), encoded by WP_066834102.1.
Subsystem: Nucleotides

- 5-amino-1-(5-phospho-D-ribosyl)imidazole + 2 H+ -> 4-Amino-5-hydroxymethyl-2-methylpyrimidine + Glycolaldehyde + Phosphate in the cytosol. 4 amino 5 hydroxymethyl 2 methylpyrimidine synthetase, no gene assigned.
Subsystem: Thiamine metabolism

- 5-amino-1-(5-phospho-D-ribosyl)imidazole + CO2 <-> 5-amino-1-(5-phospho-D-ribosyl)imidazole-4-carboxylate + H+ in the cytosol. Phosphoribosylaminoimidazole carboxylase (EC 4.1.1.21), encoded by WP_066831151.1.
Subsystem: IMP Biosynthesis

- D-Glyceraldehyde + H+ + NADPH -> Glycerol + NADP+ in the cytosol. Alcohol dehydrogenase  glycerol  NADP (EC 1.1.1.72), encoded by WP_066828582.1 or WP_066831488.1.
Subsystem: Glycerolipid metabolism

- H+ + NADH + Propanal <-> NAD+ + 1-Propanol in the cytosol. Alcohol dehydrogenase Propanal (EC 1.1.1.202), encoded by WP_066829052.1.
Subsystem: 1 2 Propanediol Catabolism

- H2O + NAD+ + Indole 3 acetaldehyde -> 2 H+ + NADH + Indole 3 acetate in the cytosol. Aldehyde dehydrogenase (indole-3-acetaldehyde, NAD) (EC 1.2.1.3), no gene assigned.
- 2-Oxoglutarate + L-Tryptophan <-> L-Glutamate + Indolepyruvate in the cytosol. Tryptophan transaminase (EC 2.6.1.27), encoded by WP_066828788.1.
Subsystem: Tryptophan metabolism

- Allantoin [extracellular space] + H+ [extracellular space] <-> Allantoin [cytosol] + H+ [cytosol]. Allantoin transport in via proton symport, no gene assigned.
Subsystem: Purine metabolism

- ATP + CoA + 4 H+ + Benzoate -> AMP + Diphosphate + Benzoyl-CoA in the cytosol. Benzoate CoA ligase (EC 6.2.1.25), no gene assigned.
- CoA + 4 H+ + O-Succinylbenzoyl-CoA <-> Succinyl-CoA + Benzoyl-CoA in the cytosol. Benzoylsuccinyl-CoA thiolase, no gene assigned.
Subsystem: Aromatic Compound degradation

- Betaine aldehyde + H2O + NADP+ -> Glycine betaine + 2 H+ + NADPH in the cytosol. Betaine-aldehyde dehydrogenase (EC 1.2.1.8), no gene assigned.
Subsystem: Alternate Carbon and Nitrogen source, Amines and Polyamines Metabolism

- O2 + Catechol -> 2-Hydroxymuconate semialdehyde in the cytosol. Catechol 2 3 dioxygenase (EC 1.13.11.2), no gene assigned.
- H2O + 2-Hydroxymuconate semialdehyde -> Formate + 2 H+ + 2-Oxopent-4-enoate in the cytosol. 2 hydroxymuconic semi aldehyde (EC 3.7.1.9), no gene assigned.
Subsystem: Aromatic Compounds Degradation, Toluene Pathway

- Choline + NAD+ -> Betaine aldehyde + H+ + NADH in the cytosol. Choline dehydrogenase (EC 1.1.1.1), encoded by WP_066832451.1.
Subsystem: Other Amino Acid Metabolism

- DCMP + H+ + H2O <-> DUMP + Ammonium in the cytosol. DCMP deaminase (EC 3.5.4.12), encoded by WP_066828549.1.
Subsystem: Pyrimidine metabolism

- Dihydroneopterin -> Glycolaldehyde + 2 Amino 4 hydroxy 6 hydroxymethyl 7 8 dihydropteridine in the cytosol. Dihydroneopterin aldolase, encoded by WP_066834270.1.
- Chorismate + Ammonium -> 4-amino-4-deoxychorismate + H2O in the cytosol. PABB (EC 2.6.1.85), no gene assigned.
Subsystem: Folate biosynthesis

- Farnesyl diphosphate + 7 Isopentenyl diphosphate -> 7 Diphosphate + All trans Decaprenyl diphosphate in the cytosol. Decaprenyl synthase (EC 2.5.1.91), encoded by WP_066832106.1.
- Isopentenyl diphosphate + All trans Decaprenyl diphosphate -> Diphosphate + Undecaprenyl diphosphate in the cytosol. Undecaprenyl-diphosphate synthase, encoded by WP_066832106.1.
Subsystem: Polyprenyl Metabolism

- ATP + 9 CoA + 7 FAD + 8 H2O + 8 NAD+ + Octadecenoate (n-C18:1) -> 9 Acetyl-CoA + AMP + 7 FADH2 + 8 H+ + 8 NADH + Diphosphate in the cytosol. FAO10, no gene assigned.
- 3 H+ + Malonyl-CoA + 2 NADPH + Octadecanoate (n-C18:0) -> CO2 + CoA + H2O + 2 NADP+ + Arachidic acid in the cytosol. FAS200, no gene assigned.
Subsystem: Fatty Acid Metabolism

- 3 H+ + Malonyl-[acyl-carrier protein] + 2 NADPH + Octadecanoyl-ACP (n-C18:0ACP) -> Acyl carrier protein + CO2 + H2O + 2 NADP+ + Eicosanoyl-ACP (n-C20:0) in the cytosol. Fatty acid biosynthesis (n-C20:0), no gene assigned.
Subsystem: Fatty acid synthesis

- D-Fructose 1-phosphate <-> Dihydroxyacetone phosphate + D-Glyceraldehyde in the cytosol. D Fructose 1 phosphate D glyceraldehyde 3 phosphate lyase (EC 4.1.2.13), encoded by WP_066828700.1 or WP_066833210.1.
Subsystem: Fructose and mannose metabolism

- O2 + Ethanesulfonate + Flavin mononucleotide reduced -> Acetaldehyde + FMN + H+ + H2O + Sulfite in the cytosol. FMN dependent monooxygenase  ethanesulfonate, no gene assigned.
Subsystem: Phosphate and sulfur

- FMN + H+ + NADPH -> NADP+ + Flavin mononucleotide reduced in the cytosol. FMN reductase  NADPH dependent, encoded by WP_066830604.1.
Subsystem: Membrane bioenergetics

- D-Galactarate [extracellular space] + H+ [extracellular space] <-> D-Galactarate [cytosol] + H+ [cytosol]. D-galactarte transport via proton symport, reversible, no gene assigned.
- D-Glucarate [extracellular space] + H+ [extracellular space] <-> D-Glucarate [cytosol] + H+ [cytosol]. D-glucarate transport via proton symport, reversible, no gene assigned.
Subsystem: Putative Transporters

- Glycolate + O2 -> Glyoxylate + Hydrogen peroxide in the cytosol. Glycolate oxidase (EC 1.1.3.15), no gene assigned.
- Glyoxylate + L-Serine <-> Glycine + Hydroxypyruvate in the cytosol. Serine-glyoxilate aminotransferase (EC 2.6.1.45), no gene assigned.
Subsystem: Glyoxylate and dicarboxylate metabolism

- Reduced glutathione + H2O -> Cys-Gly + L-Glutamate in the cytosol. Glutathione hydralase (periplasmic) (EC 3.4.19, 3.4.19.13), no gene assigned.
Subsystem: Glutathione metabolism

- 2 H+ + NADH + Hydroxylamine -> H2O + NAD+ + Ammonium in the cytosol. Hydroxylamine reductase (EC 1.7.99.1), encoded by WP_066830316.1.
Subsystem: Nitrite metabolism

- Isocitrate + NAD+ <-> 2-Oxoglutarate + CO2 + NADH in the cytosol. Isocitrate dehydrogenase (NAD) (EC 1.1.1.41), encoded by WP_066832090.1.
Subsystem: Citrate cycle (TCA cycle)

- H+ [extracellular space] + Isocitrate [extracellular space] <-> H+ [cytosol] + Isocitrate [cytosol]. Isocitrate transport inout via proton symport, encoded by WP_066829839.1.
Subsystem: ICIT transport

- H+ + NADPH + 0.5 O2 -> H2O + NADP+ in the cytosol. Mehler reaction (EC 1.6.3.2), encoded by WP_066833659.1.
Subsystem: Photosynthesis

- ATP + H2O -> ADP + H+ + Phosphate in the cytosol. Nucleoside-triphosphatase (ATP) (EC 3.6.4.9), encoded by WP_066830151.1 or WP_066831458.1 or WP_079989099.1.
- ATP + H2O -> ADP + H+ + Phosphate in the cytosol. ATP maintenance requirement (EC 3.6.1.15, 3.6.1.3, 3.6.1.5), spontaneous (no gene).
Subsystem: Biomass and maintenance functions

- 5 H+ + Nitrite + 2 Ferredoxin (reduced form 4:2) -> H2O + 2 Ferredoxin (oxidized form 4:2) + Hydroxylamine in the cytosol. Nitrite Reductase (hydroxylamine forming), no gene assigned.
Subsystem: Nitrate Reduction Pathway

- N2-Acetyl-L-ornithine + L-Glutamate <-> N-Acetyl-L-glutamate + Ornithine in the cytosol. Ornithine transacetylase (EC 2.3.1.35), encoded by WP_066829210.1 or WP_066829888.1.
- ATP + CoA + Indole 3 acetate -> AMP + Diphosphate + S-2-(indol-3-yl)acetyl-CoA in the cytosol. Phenylacetate-CoA ligase (indoleacetate), no gene assigned.
Subsystem: Amino Acid Metabolism

- H2O + 3'-Phosphoadenylyl sulfate -> 2 H+ + Adenosine 3',5'-bisphosphate + Sulfate in the cytosol. PAPSSH (EC 3.6.2.2), no gene assigned.
Subsystem: Sulfur metabolism

- ATP + Bicarbonate + Pyruvate -> ADP + H+ + Oxaloacetate + Phosphate in the cytosol. Pyruvate carboxylase (EC 6.4.1.1), encoded by WP_066832037.1 or (WP_066830434.1 and WP_066830507.1).
Subsystem: TCA cycle

- ATP + Bicarbonate + Propanoyl-CoA -> ADP + H+ + (S)-Methylmalonyl-CoA + Phosphate in the cytosol. Propionyl-CoA carboxylase (EC 6.4.1.3), no gene assigned.
Subsystem: Propanoate metabolism

- ATP + Diphosphate -> ADP + Inorganic triphosphate in the cytosol. Polyphosphate kinase, encoded by WP_066833064.1 or WP_079988994.1.
- ATP + Phosphate -> ADP + Diphosphate in the cytosol. Polyphosphate kinase, encoded by WP_066833064.1 or WP_079988994.1.
Subsystem: Respiration

- ATP + 2-(Formamido)-N1-(5-phospho-D-ribosyl)acetamidine -> ADP + 5-amino-1-(5-phospho-D-ribosyl)imidazole + H+ + Phosphate in the cytosol. Phosphoribosylaminoimidazole synthetase (EC 6.3.3.1), encoded by WP_066831179.1.
Subsystem: Nucleotides and nucleic acids

- O2 + Pyridoxine -> Hydrogen peroxide + Pyridoxal in the cytosol. Pyridoxine oxidase (EC 1.4.3.5), encoded by WP_079989112.1.
Subsystem: Vitamin B6 metabolism

- 2 Hydrogen peroxide + Pyridoxamine -> 2 H2O + Ammonium + 0.5 O2 + Pyridoxal in the cytosol. Pyridoxal oxidase (EC 1.4.3.5), no gene assigned.
Subsystem: Pyridoxine Metabolism

- ATP [cytosol] + H2O [cytosol] + Raffinose [extracellular space] -> ADP [cytosol] + H+ [cytosol] + Phosphate [cytosol] + Raffinose [cytosol]. Raffinose transport via ABC system (import), no gene assigned.
Subsystem: ATP-driven transport

- H2O + Raffinose -> D-Fructose + Melibiose in the cytosol. Raffinose hydrolyzing enzyme (EC 3.2.1.26), encoded by WP_066828920.1 or WP_066834319.1.
Subsystem: Raffinose Metabolism

- DTDP-L-rhamnose + NADP+ <-> DTDP-4-dehydro-6-deoxy-L-mannose + H+ + NADPH in the cytosol. DTDP-4-dehydrorhamnose reductase (EC 1.1.1.133), encoded by WP_066831862.1.
Subsystem: Lipopolysaccharide biosynthesis

- H2O + UDP-N-acetyl-D-glucosamine -> N-Acetyl-D-mannosamine + H+ + UDP in the cytosol. UDP-N-acetyl-D-glucosamine 2-epimerase (Hydrolysis) (EC 5.1.3.7), encoded by WP_066833092.1.
Subsystem: Aminosugar metabolism